Pathway: Integrated stress response (ISR) signaling pathway - Paenibacillus sp. FA6
KEGG pathway pafa04156
Organism: Paenibacillus sp. FA6 (Prokaryotes > Bacteria > Bacilli > Paenibacillus)
Derived from the reference map by orthology, which does not show that the pathway is active here.
Only part of this genome's gene assignments is listed here.
Class: Cellular Processes > Cell growth and death

## Genes
- groL (ACP8HI_18000): chaperonin GroEL [K04077; EC 5.6.1.7]
